One subsystem of 458253.0 (lanl/friendlyNets), a genome-scale metabolic model of uncultured Coprococcus sp.: 4 reactions and 7 genes.
The model file names no subsystems; reactions are grouped by the subsystem or pathway that their identifiers have in BiGG, VMH, KEGG or MetaCyc, so a group may be only a fragment of its pathway.

1. cis-(homo)3aconitate hydrolase, EC 4.2.1.114
   cis-(homo)3aconitate + H2O <-> (-)threo-iso(homo)3citrate  (cytosol)
   Genes: SCI29574.1

2. ATP:D-fructose-6-phosphate 1-phosphotransferase, EC 2.7.1.11
   D-fructose-6-phosphate + ATP -> D-fructose-1,6-bisphosphate + ADP + H+  (cytosol)
   Genes: SCH99283.1 or SCI35720.1

3. D-Fructose-1,6-bisphosphate 1-phosphohydrolase, EC 3.1.3.11
   H2O + D-fructose-1,6-bisphosphate -> Phosphate + D-fructose-6-phosphate  (cytosol)
   Genes: SCI35532.1 or SCH23862.1 or SCH23828.1

4. D-fructose-1,6-bisphosphate D-glyceraldehyde-3-phosphate-lyase (glycerone-phosphate-forming), EC 4.1.2.13
   D-fructose-1,6-bisphosphate <-> Glycerone-phosphate + Glyceraldehyde3-phosphate  (cytosol)
   Genes: SCG97682.1

Genes: SCH99283.1, SCI35720.1, SCI35532.1, SCH23862.1, SCH23828.1, SCG97682.1, SCI29574.1

Subsystem: Methane metabolism